R_bromii_L263 (cumbof/muODE): streptorubin B biosynthesis
Organism: an organism or community that the file does not name
77 reactions and 6 genes.

1. Dodecanoyl-[acyl-carrier protein]:malonyl-CoA C-acyltransferase(decarboxylating, oxoacyl- and enoyl-reducing), EC 1.3.1.9
   H+ + NADH + (2E)-Dodecenoyl-[acp] -> NAD + Dodecanoyl-ACP  (cytosol)
   Genes: NZ_DS480320_1_31 or NZ_DS480325_1_58
   KEGG R04724; MetaNetX MNXR109080

2. dodecanoyl-[acyl-carrier-protein]:malonyl-[acyl-carrier-protein] C-acyltransferase (decarboxylating), EC 2.3.1.179, 2.3.1.41
   H+ + Dodecanoyl-ACP + Malonyl-acyl-carrierprotein- -> CO2 + 3-oxotetradecanoyl-acp + ACP  (cytosol)
   Genes: NZ_DS480320_1_31 or NZ_DS480320_1_8 or NZ_DS480321_1_60 or NZ_DS480323_1_7 or NZ_DS480325_1_175
   KEGG R04726; MetaNetX MNXR109082

3. (3R)-3-Hydroxytetradecanoyl-[acyl-carrier-protein]:NADP+ oxidoreductase, EC 1.1.1.100
   NADP + HMA <-> H+ + NADPH + 3-oxotetradecanoyl-acp  (cytosol)
   Genes: NZ_DS480320_1_31 or NZ_DS480325_1_175
   KEGG R04566; MetaNetX MNXR94944

4. acetyl-CoA:[acyl-carrier-protein] S-acetyltransferase, EC 2.3.1.180
   Acetyl-CoA + ACP <-> CoA + Acetyl-ACP  (cytosol)
   Genes: NZ_DS480320_1_31 or NZ_DS480320_1_8 or NZ_DS480325_1_175
   KEGG R01624; MetaNetX MNXR95376

5. Acyl-[acyl-carrier-protein]:malonyl-[acyl-carrier-protein] C-acyltransferase (decarboxylating), EC 2.3.1.179, 2.3.1.41
   H+ + Malonyl-acyl-carrierprotein- + Acetyl-ACP -> CO2 + Acetoacetyl-ACP + ACP  (cytosol)
   Genes: NZ_DS480320_1_31 or NZ_DS480320_1_8 or NZ_DS480321_1_60 or NZ_DS480323_1_7 or NZ_DS480325_1_175
   KEGG R04355; MetaNetX MNXR100912

6. (3R)-3-Hydroxybutanoyl-[acyl-carrier protein]:NADP+ oxidoreductase, EC 1.1.1.100
   NADP + (R)-3-Hydroxybutanoyl-[acyl-carrier protein] <-> H+ + NADPH + Acetoacetyl-ACP  (cytosol)
   Genes: NZ_DS480320_1_31 or NZ_DS480325_1_175
   KEGG R04533; MetaNetX MNXR94951

7. (3R)-3-Hydroxybutanoyl-[acyl-carrier-protein] hydro-lyase, EC 4.2.1.59
   (R)-3-Hydroxybutanoyl-[acyl-carrier protein] -> H2O + But-2-enoyl-[acyl-carrier protein]  (cytosol)
   KEGG R04428; MetaNetX MNXR94886

8. Butyryl-[acyl-carrier protein]:malonyl-CoA C-acyltransferase(decarboxylating, oxoacyl- and enoyl-reducing), EC 1.3.1.9
   H+ + NADH + But-2-enoyl-[acyl-carrier protein] -> NAD + Butyryl-ACP  (cytosol)
   Genes: NZ_DS480320_1_31 or NZ_DS480325_1_58
   KEGG R04429; MetaNetX MNXR108883

9. butyryl-[acyl-carrier protein]:malonyl-[acyl-carrier-protein] C-acyltransferase (decarboxylating), EC 2.3.1.179, 2.3.1.41
   H+ + Butyryl-ACP + Malonyl-acyl-carrierprotein- -> CO2 + 3-Oxohexanoyl-[acp] + ACP  (cytosol)
   Genes: NZ_DS480320_1_31 or NZ_DS480320_1_8 or NZ_DS480321_1_60 or NZ_DS480323_1_7 or NZ_DS480325_1_175
   KEGG R04952; MetaNetX MNXR109245

10. (3R)-3-Hydroxyhexanoyl-[acyl-carrier-protein]:NADP+ oxidoreductase, EC 1.1.1.100
   NADP + D-3-Hydroxyhexanoyl-[acp] <-> H+ + NADPH + 3-Oxohexanoyl-[acp]  (cytosol)
   Genes: NZ_DS480320_1_31 or NZ_DS480325_1_175
   KEGG R04953; MetaNetX MNXR94952

11. 3-hydroxyacyl-[acyl-carrier-protein] dehydratase (n-C4:0), EC 4.2.1.59
   (R)-3-Hydroxyacyl-[acyl-carrier protein] <-> H2O + But-2-enoyl-[acyl-carrier protein]  (cytosol)

12. (3R)-3-Hydroxybutanoyl-[acyl-carrier-protein] hydro-lyase, EC 2.3.1.85, 2.3.1.86
   D-3-Hydroxyhexanoyl-[acp] <-> H2O + (2E)-Hexenoyl-[acp]  (cytosol)
   Genes: NZ_DS480320_1_31 or NZ_DS480325_1_175
   KEGG R04954; MetaNetX MNXR94887

13. Hexanoyl-[acyl-carrier protein]:malonyl-CoA C-acyltransferase(decarboxylating, oxoacyl- and enoyl-reducing), EC 1.3.1.9
   H+ + NADH + (2E)-Hexenoyl-[acp] -> NAD + Hexanoyl-ACP  (cytosol)
   Genes: NZ_DS480320_1_31 or NZ_DS480325_1_58
   KEGG R04955; MetaNetX MNXR109246

14. hexanoyl-[acyl-carrier protein]:malonyl-[acyl-carrier-protein] C-acyltransferase (decarboxylating), EC 2.3.1.179, 2.3.1.41
   H+ + Hexanoyl-ACP + Malonyl-acyl-carrierprotein- -> CO2 + 3-oxooctanoyl-acp + ACP  (cytosol)
   Genes: NZ_DS480320_1_31 or NZ_DS480320_1_8 or NZ_DS480321_1_60 or NZ_DS480323_1_7 or NZ_DS480325_1_175
   KEGG R04957; MetaNetX MNXR109248

15. (3R)-3-Hydroxyoctanoyl-[acyl-carrier-protein]:NADP+ oxidoreductase, EC 1.1.1.100
   NADP + (R)-3-Hydroxyoctanoyl-[acyl-carrier protein] <-> H+ + NADPH + 3-oxooctanoyl-acp  (cytosol)
   Genes: NZ_DS480320_1_31 or NZ_DS480325_1_175
   KEGG R04536; MetaNetX MNXR94953

16. (3R)-3-Hydroxypalmitoyl-[acyl-carrier-protein] hydro-lyase, EC 2.3.1.85, 2.3.1.86
   R-3-hydroxypalmitoyl-acyl-carrierprotein- <-> H2O + (2E)-Hexadecenoyl-[acp]  (cytosol)
   Genes: NZ_DS480320_1_31 or NZ_DS480325_1_175
   KEGG R04544; MetaNetX MNXR94881

17. Hexadecanoyl-[acyl-carrier protein]:malonyl-CoA C-acyltransferase(decarboxylating, oxoacyl- and enoyl-reducing), EC 1.3.1.9
   H+ + NADH + (2E)-Hexadecenoyl-[acp] -> NAD + hexadecanoyl-acp  (cytosol)
   Genes: NZ_DS480320_1_31 or NZ_DS480325_1_58
   KEGG R04969; MetaNetX MNXR109258

18. trans hexadecenoyl-[acp] reductase, EC 1.3.1.9
   H+ + NADH + (2E)-Hexadecenoyl-[acp] -> NAD + Palmitoyl-ACP  (cytosol)
   Genes: NZ_DS480325_1_58

19. 3-oxoacyl-[acyl-carrier-protein] synthase (n-C18:0), EC 2.3.1.179, 2.3.1.41
   H+ + Malonyl-acyl-carrierprotein- + Palmitoyl-ACP -> CO2 + ACP + 3-Oxooctadecanoyl-[acyl-carrier protein]  (cytosol)
   Genes: NZ_DS480321_1_60 or NZ_DS480323_1_7

20. 3-oxoacyl-[acyl-carrier-protein] reductase (n-C18:0), EC 1.1.1.100
   H+ + NADPH + 3-Oxooctadecanoyl-[acyl-carrier protein] <-> NADP + R-3-Hydroxyoctadecanoyl-acyl-carrierprotein-  (cytosol)
   Genes: NZ_DS480325_1_175

21. 3-hydroxyacyl-[acyl-carrier-protein] dehydratase (n-C18:0), EC 4.2.1.59
   R-3-Hydroxyoctadecanoyl-acyl-carrierprotein- -> H2O + trans-octadec-2-enoyl-[acyl-carrier protein]  (cytosol)
   KEGG R07764; MetaNetX MNXR94883

22. (3R)-3-Hydroxybutanoyl-[acyl-carrier-protein] hydro-lyase, EC 2.3.1.85, 2.3.1.86
   (R)-3-Hydroxyoctanoyl-[acyl-carrier protein] -> H2O + (2E)-Octenoyl-[acp]  (cytosol)
   Genes: NZ_DS480320_1_31 or NZ_DS480325_1_175
   KEGG R04537; MetaNetX MNXR94888

23. Octanoyl-[acyl-carrier protein]:malonyl-CoA C-acyltransferase(decarboxylating, oxoacyl- and enoyl-reducing), EC 1.3.1.9
   H+ + NADH + (2E)-Octenoyl-[acp] -> NAD + Octanoyl-ACP  (cytosol)
   Genes: NZ_DS480320_1_31 or NZ_DS480325_1_58
   KEGG R04958; MetaNetX MNXR109249

24. Octanoyl-[acyl-carrier protein]:malonyl-[acyl-carrier-protein] C-acyltransferase (decarboxylating), EC 2.3.1.179, 2.3.1.41
   H+ + Octanoyl-ACP + Malonyl-acyl-carrierprotein- -> CO2 + 3-oxodecanoyl-acp + ACP  (cytosol)
   Genes: NZ_DS480320_1_31 or NZ_DS480320_1_8 or NZ_DS480321_1_60 or NZ_DS480323_1_7 or NZ_DS480325_1_175
   KEGG R04960; MetaNetX MNXR109251

25. (3R)-3-Hydroxydecanoyl-[acyl-carrier-protein]:NADP+ oxidoreductase, EC 1.1.1.100
   H+ + NADPH + 3-oxodecanoyl-acp -> NADP + (R)-3-Hydroxydecanoyl-[acyl-carrier protein]  (cytosol)
   Genes: NZ_DS480320_1_31 or NZ_DS480325_1_175
   KEGG R04534; MetaNetX MNXR94941

26. (3R)-3-Hydroxybutanoyl-[acyl-carrier-protein] hydro-lyase, EC 2.3.1.85, 2.3.1.86
   (R)-3-Hydroxydecanoyl-[acyl-carrier protein] <-> H2O + (2E)-Decenoyl-[acp]  (cytosol)
   Genes: NZ_DS480320_1_31 or NZ_DS480325_1_175
   KEGG R04535; MetaNetX MNXR94876

27. Decanoyl-[acyl-carrier protein]:malonyl-CoA C-acyltransferase(decarboxylating, oxoacyl- and enoyl-reducing), EC 1.3.1.9
   H+ + NADH + (2E)-Decenoyl-[acp] -> NAD + Decanoyl-ACP  (cytosol)
   Genes: NZ_DS480320_1_31 or NZ_DS480325_1_58
   KEGG R04961; MetaNetX MNXR109252

28. Decanoyl-[acyl-carrier protein]:malonyl-[acyl-carrier-protein] C-acyltransferase (decarboxylating), EC 2.3.1.179, 2.3.1.41
   H+ + Decanoyl-ACP + Malonyl-acyl-carrierprotein- -> CO2 + 3-oxododecanoyl-acp + ACP  (cytosol)
   Genes: NZ_DS480320_1_31 or NZ_DS480320_1_8 or NZ_DS480321_1_60 or NZ_DS480323_1_7 or NZ_DS480325_1_175
   KEGG R04963; MetaNetX MNXR109254

29. (3R)-3-Hydroxydodecanoyl-[acyl-carrier-protein]:NADP+ oxidoreductase, EC 1.1.1.100
   NADP + D-3-Hydroxydodecanoyl-[acp] <-> H+ + NADPH + 3-oxododecanoyl-acp  (cytosol)
   Genes: NZ_DS480320_1_31 or NZ_DS480325_1_175
   KEGG R04964; MetaNetX MNXR94942

30. (3R)-3-Hydroxypalmitoyl-[acyl-carrier-protein] hydro-lyase, EC 2.3.1.85, 2.3.1.86
   HMA <-> H2O + (2E)-Tetradecenoyl-[acp]  (cytosol)
   Genes: NZ_DS480320_1_31 or NZ_DS480325_1_175
   KEGG R04568; MetaNetX MNXR94879

31. Tetradecanoyl-[acyl-carrier protein]:malonyl-CoA C-acyltransferase(decarboxylating, oxoacyl- and enoyl-reducing), EC 1.3.1.9
   H+ + NADH + (2E)-Tetradecenoyl-[acp] -> NAD + Myristoyl-ACP  (cytosol)
   Genes: NZ_DS480320_1_31 or NZ_DS480325_1_58
   KEGG R04966; MetaNetX MNXR109255

32. Tetradecanoyl-[acyl-carrier protein]:malonyl-[acyl-carrier-protein] C-acyltransferase (decarboxylating), EC 2.3.1.179, 2.3.1.41
   H+ + Myristoyl-ACP + Malonyl-acyl-carrierprotein- -> CO2 + 3-oxohexadecanoyl-acp + ACP  (cytosol)
   Genes: NZ_DS480320_1_31 or NZ_DS480320_1_8 or NZ_DS480321_1_60 or NZ_DS480323_1_7 or NZ_DS480325_1_175
   KEGG R04968; MetaNetX MNXR109257

33. (3R)-3-Hydroxypalmitoyl-[acyl-carrier-protein]:NADP+ oxidoreductase, EC 1.1.1.100
   NADP + R-3-hydroxypalmitoyl-acyl-carrierprotein- <-> H+ + NADPH + 3-oxohexadecanoyl-acp  (cytosol)
   Genes: NZ_DS480320_1_31 or NZ_DS480325_1_175
   KEGG R04543; MetaNetX MNXR94946

34. 4-methyl-3-oxo-hexanoyl-ACP:NADP+ oxidoreductase, EC 1.1.1.100
   H+ + NADPH + 4-methyl-3-oxo-hexanoyl-ACP <-> NADP + 4-methyl-3-hydroxy-hexanoyl-ACP  (cytosol)
   Genes: NZ_DS480325_1_175

35. 6-methyl-3-oxo-octanoyl-ACP:NADP+ oxidoreductase, EC 1.1.1.100
   H+ + NADPH + 6-methyl-3-oxo-octanoyl-ACP <-> NADP + 6-methyl-3-hydroxy-octanoyl-ACP  (cytosol)
   Genes: NZ_DS480325_1_175

36. 8-methyl-3-oxo-decanoyl-ACP:NADP+ oxidoreductase, EC 1.1.1.100
   H+ + NADPH + 8-methyl-3-oxo-decanoyl-ACP <-> NADP + 8-methyl-3-hydroxy-decanoyl-ACP  (cytosol)
   Genes: NZ_DS480325_1_175

37. 10-methyl-3-oxo-dodecanoyl-ACP:NADP+ oxidoreductase, EC 1.1.1.100
   H+ + NADPH + 10-methyl-3-oxo-dodecanoyl-ACP <-> NADP + 10-methyl-3-hydroxy-dodecanoyl-ACP  (cytosol)
   Genes: NZ_DS480325_1_175

38. 12-methyl-3-oxo-tetra-decanoyl-ACP:NADP+ oxidoreductase, EC 1.1.1.100
   H+ + NADPH + 12-methyl-3-oxo-tetra-decanoyl-ACP <-> NADP + 12-methyl-3-hydroxy-tetra-decanoyl-ACP  (cytosol)
   Genes: NZ_DS480325_1_175

39. 14-methyl-3-oxo-hexa-decanoyl-ACP:NADP+ oxidoreductase, EC 1.1.1.100
   H+ + NADPH + 14-methyl-3-oxo-hexa-decanoyl-ACP <-> NADP + 14-methyl-3-hydroxy-hexa-decanoyl-ACP  (cytosol)
   Genes: NZ_DS480325_1_175

40. 5-methyl-3-oxo-hexanoyl-ACP:NADP+ oxidoreductase, EC 1.1.1.100
   H+ + NADPH + 5-methyl-3-oxo-hexanoyl-ACP <-> NADP + 5-methyl-3-hydroxy-hexanoyl-ACP  (cytosol)
   Genes: NZ_DS480325_1_175

41. 7-methyl-3-oxo-octanoyl-ACP:NADP+ oxidoreductase, EC 1.1.1.100
   H+ + NADPH + 7-methyl-3-oxo-octanoyl-ACP <-> NADP + 7-methyl-3-hydroxy-octanoyl-ACP  (cytosol)
   Genes: NZ_DS480325_1_175

42. 9-methyl-3-oxo-decanoyl-ACP:NADP+ oxidoreductase, EC 1.1.1.100
   H+ + NADPH + 9-methyl-3-oxo-decanoyl-ACP <-> NADP + 9-methyl-3-hydroxy-decanoyl-ACP  (cytosol)
   Genes: NZ_DS480325_1_175

43. 11-methyl-3-oxo-dodecanoyl-ACP:NADP+ oxidoreductase, EC 1.1.1.100
   H+ + NADPH + 11-methyl-3-oxo-dodecanoyl-ACP <-> NADP + 11-methyl-3-hydroxy-dodecanoyl-ACP  (cytosol)
   Genes: NZ_DS480325_1_175

44. 13-methyl-3-oxo-tetra-decanoyl-ACP:NADP+ oxidoreductase, EC 1.1.1.100
   H+ + NADPH + 13-methyl-3-oxo-tetra-decanoyl-ACP <-> NADP + 13-methyl-3-hydroxy-tetra-decanoyl-ACP  (cytosol)
   Genes: NZ_DS480325_1_175

45. 15-methyl-3-oxo-hexa-decanoyl-ACP:NADP+ oxidoreductase, EC 1.1.1.100
   H+ + NADPH + 15-methyl-3-oxo-hexa-decanoyl-ACP <-> NADP + 15-methyl-3-hydroxy-hexa-decanoyl-ACP  (cytosol)
   Genes: NZ_DS480325_1_175

46. 4-methyl-3-oxo-pentanoyl-ACP:NADP+ oxidoreductase, EC 1.1.1.100
   H+ + NADPH + 4-methyl-3-oxo-pentanoyl-ACP <-> NADP + 4-methyl-3-hydroxy-pentanoyl-ACP  (cytosol)
   Genes: NZ_DS480325_1_175

47. 6-methyl-3-oxo-heptanoyl-ACP:NADP+ oxidoreductase, EC 1.1.1.100
   H+ + NADPH + 6-methyl-3-oxo-heptanoyl-ACP <-> NADP + 6-methyl-3-hydroxy-heptanoyl-ACP  (cytosol)
   Genes: NZ_DS480325_1_175

48. 8-methyl-3-oxo-nonanoyl-ACP:NADP+ oxidoreductase, EC 1.1.1.100
   H+ + NADPH + 8-methyl-3-oxo-nonanoyl-ACP <-> NADP + 8-methyl-3-hydroxy-nonanoyl-ACP  (cytosol)
   Genes: NZ_DS480325_1_175

49. 10-methyl-3-oxo-undecanoyl-ACP:NADP+ oxidoreductase, EC 1.1.1.100
   H+ + NADPH + 10-methyl-3-oxo-undecanoyl-ACP <-> NADP + 10-methyl-3-hydroxy-undecanoyl-ACP  (cytosol)
   Genes: NZ_DS480325_1_175

50. 12-methyl-3-oxo-tridecanoyl-ACP:NADP+ oxidoreductase, EC 1.1.1.100
   H+ + NADPH + 12-methyl-3-oxo-tridecanoyl-ACP <-> NADP + 12-methyl-3-hydroxy-tridecanoyl-ACP  (cytosol)
   Genes: NZ_DS480325_1_175

51. 14-methyl-3-oxo-pentadecanoyl-ACP:NADP+ oxidoreductase, EC 1.1.1.100
   H+ + NADPH + 14-methyl-3-oxo-pentadecanoyl-ACP <-> NADP + 14-methyl-3-hydroxy-pentadecanoyl-ACP  (cytosol)
   Genes: NZ_DS480325_1_175

52. 3-Hydroxyoctodecanoyl-ACP:NADP+ oxidoreductase, EC 1.1.1.100
   H+ + NADPH + 3-Oxooctodecanoyl-ACP <-> NADP + 3-Hydroxyoctodecanoyl-ACP  (cytosol)
   Genes: NZ_DS480325_1_175

53. acyl-[acyl-carrier-protein]:NAD+ oxidoreductase, EC 1.3.1.9
   H+ + NADH + trans-2,3-Dehydroacyl-[acyl-carrier protein] -> NAD + Acyl-[acyl-carrier protein]  (cytosol)
   Genes: NZ_DS480325_1_58
   KEGG R01403; MetaNetX MNXR106970

54. (3R)-3-Hydroxypalmitoyl-[acyl-carrier protein] hydro-lyase, EC 4.2.1.59
   R-3-hydroxypalmitoyl-acyl-carrierprotein- <-> H2O + 2-Hexadecenoyl-[acyl-carrier protein]  (cytosol)

55. rxn07579, EC 1.3.1.9
   H+ + NADH + (2E)-Octadecenoyl-[acp] -> NAD + Stearoyl-[acyl-carrier protein]  (cytosol)
   Genes: NZ_DS480325_1_58
   KEGG R07765; MetaNetX MNXR111353

56. 3-oxoacyl-[acyl-carrier-protein] synthase (n-C12:1), EC 2.3.1.179, 2.3.1.41
   H+ + Malonyl-acyl-carrierprotein- + cis-dec-3-enoyl-[acyl-carrier protein] -> CO2 + ACP + 3-oxo-cis-dodec-5-enoyl-[acyl-carrier protein]  (cytosol)
   Genes: NZ_DS480321_1_60 or NZ_DS480323_1_7

57. 3-oxoacyl-[acyl-carrier-protein] reductase (n-C12:1), EC 1.1.1.100
   H+ + NADPH + 3-oxo-cis-dodec-5-enoyl-[acyl-carrier protein] <-> NADP + (R)-3-hydroxy-cis-dodec-5-enoyl-[acyl-carrier protein]  (cytosol)
   Genes: NZ_DS480325_1_175

58. 3-hydroxyacyl-[acyl-carrier-protein] dehydratase (n-C12:1), EC 4.2.1.59
   (R)-3-hydroxy-cis-dodec-5-enoyl-[acyl-carrier protein] -> H2O + trans-3-cis-5-dodecenoyl-[acyl-carrier protein]  (cytosol)

59. enoyl-[acyl-carrier-protein] reductase (NADH) (n-C12:1), EC 1.3.1.9
   H+ + NADH + trans-3-cis-5-dodecenoyl-[acyl-carrier protein] <-> NAD + cis-dodec-5-enoyl-[acyl-carrier protein]  (cytosol)
   Genes: NZ_DS480325_1_58

60. 3-oxoacyl-[acyl-carrier-protein] synthase (n-C14:1), EC 2.3.1.179, 2.3.1.41
   H+ + Malonyl-acyl-carrierprotein- + cis-dodec-5-enoyl-[acyl-carrier protein] -> CO2 + ACP + 3-oxo-cis-myristol-7-eoyl-[acyl-carrier protein]  (cytosol)
   Genes: NZ_DS480321_1_60 or NZ_DS480323_1_7

61. 3-oxoacyl-[acyl-carrier-protein] reductase (n-C14:1), EC 1.1.1.100
   H+ + NADPH + 3-oxo-cis-myristol-7-eoyl-[acyl-carrier protein] <-> NADP + (R)-3-hydroxy-cis-myristol-7-eoyl-[acyl-carrier protein]  (cytosol)
   Genes: NZ_DS480325_1_175

62. 3-hydroxyacyl-[acyl-carrier-protein] dehydratase (n-C14:1), EC 4.2.1.59
   (R)-3-hydroxy-cis-myristol-7-eoyl-[acyl-carrier protein] -> H2O + trans-3-cis-7-myristoleoyl-[acyl-carrier protein]  (cytosol)

63. enoyl-[acyl-carrier-protein] reductase (NADH) (n-C14:1), EC 1.3.1.9
   H+ + NADH + trans-3-cis-7-myristoleoyl-[acyl-carrier protein] <-> NAD + Tetradecenoyl-ACP  (cytosol)
   Genes: NZ_DS480325_1_58

64. 3-oxoacyl-[acyl-carrier-protein] synthase (n-C16:1), EC 2.3.1.179, 2.3.1.41
   H+ + Malonyl-acyl-carrierprotein- + Tetradecenoyl-ACP -> CO2 + ACP + 3-oxo-cis-palm-9-eoyl-[acyl-carrier protein]  (cytosol)
   Genes: NZ_DS480321_1_60 or NZ_DS480323_1_7

65. 3-oxoacyl-[acyl-carrier-protein] reductase (n-C16:1), EC 1.1.1.100
   H+ + NADPH + 3-oxo-cis-palm-9-eoyl-[acyl-carrier protein] <-> NADP + (R)-3-hydroxy-cis-palm-9-eoyl-[acyl-carrier protein]  (cytosol)
   Genes: NZ_DS480325_1_175

66. 3-hydroxyacyl-[acyl-carrier-protein] dehydratase (n-C16:1), EC 4.2.1.59
   (R)-3-hydroxy-cis-palm-9-eoyl-[acyl-carrier protein] -> H2O + trans-3-cis-9-palmitoleoyl-[acyl-carrier protein]  (cytosol)

67. enoyl-[acyl-carrier-protein] reductase (NADH) (n-C16:1), EC 1.3.1.9
   H+ + NADH + trans-3-cis-9-palmitoleoyl-[acyl-carrier protein] <-> NAD + Hexadecenoyl-ACP  (cytosol)
   Genes: NZ_DS480325_1_58

68. 3-oxoacyl-[acyl-carrier-protein] synthase (n-C18:1), EC 2.3.1.179, 2.3.1.41
   H+ + Malonyl-acyl-carrierprotein- + Hexadecenoyl-ACP -> CO2 + ACP + 3-oxo-cis-vacc-11-enoyl-[acyl-carrier protein]  (cytosol)
   Genes: NZ_DS480321_1_60 or NZ_DS480323_1_7

69. 3-oxoacyl-[acyl-carrier-protein] reductase (n-C18:1), EC 1.1.1.100
   H+ + NADPH + 3-oxo-cis-vacc-11-enoyl-[acyl-carrier protein] <-> NADP + (R)-3-hydroxy-cis-vacc-11-enoyl-[acyl-carrier protein]  (cytosol)
   Genes: NZ_DS480325_1_175

70. 3-hydroxyacyl-[acyl-carrier-protein] dehydratase (n-C18:1), EC 4.2.1.59
   (R)-3-hydroxy-cis-vacc-11-enoyl-[acyl-carrier protein] -> H2O + trans-3-cis-11-vacceoyl-[acyl-carrier protein]  (cytosol)

71. enoyl-[acyl-carrier-protein] reductase (NADH) (n-C18:1), EC 1.3.1.9
   H+ + NADH + trans-3-cis-11-vacceoyl-[acyl-carrier protein] <-> NAD + Octadecenoyl-ACP  (cytosol)
   Genes: NZ_DS480325_1_58

72. beta-ketoacyl-ACP synthase (2), EC 2.3.1.180
   H+ + Acetyl-CoA + Malonyl-acyl-carrierprotein- -> CO2 + CoA + Acetoacetyl-ACP  (cytosol)
   Genes: NZ_DS480320_1_8
   KEGG R10707; MetaNetX MNXR100913

73. b-ketoacyl synthetase (Iso-C14:0), EC 2.3.1.179, 2.3.1.41
   12 H+ + 8 NADPH + 4 Malonyl-acyl-carrierprotein- + Iso-C6:0 ACP -> 4 H2O + 4 CO2 + 8 NADP + 4 ACP + Iso-C14:0 ACP  (cytosol)
   Genes: NZ_DS480321_1_60 or NZ_DS480323_1_7

74. b-ketoacyl synthetase (Iso-C15:0), EC 2.3.1.179, 2.3.1.41
   12 H+ + 8 NADPH + 4 Malonyl-acyl-carrierprotein- + Iso-C7:0 ACP -> 4 H2O + 4 CO2 + 8 NADP + 4 ACP + iso-C15:0 ACP  (cytosol)
   Genes: NZ_DS480321_1_60 or NZ_DS480323_1_7

75. b-ketoacyl synthetase (C15:0), EC 2.3.1.179, 2.3.1.41
   15 H+ + 10 NADPH + 5 Malonyl-acyl-carrierprotein- + Fatty Acid (n-C5:0 ACP) -> 5 H2O + 5 CO2 + 10 NADP + 5 ACP + pentadecanoyl-ACP (n-C15:0ACP)  (cytosol)
   Genes: NZ_DS480321_1_60 or NZ_DS480323_1_7

76. b-ketoacyl synthetase (Iso-C16:0), EC 2.3.1.179, 2.3.1.41
   15 H+ + 10 NADPH + 5 Malonyl-acyl-carrierprotein- + Iso-C6:0 ACP -> 5 H2O + 5 CO2 + 10 NADP + 5 ACP + Iso-C16:0 ACP  (cytosol)
   Genes: NZ_DS480321_1_60 or NZ_DS480323_1_7

77. b-ketoacyl synthetase (C17:0), EC 2.3.1.179, 2.3.1.41
   18 H+ + 12 NADPH + 6 Malonyl-acyl-carrierprotein- + Fatty Acid (n-C5:0 ACP) -> 6 H2O + 6 CO2 + 12 NADP + 6 ACP + heptadecanoyl-ACP (n-C17:0ACP)  (cytosol)
   Genes: NZ_DS480321_1_60 or NZ_DS480323_1_7